Organism: Homo sapiens
Category: Metabolic

## Description
A triglyceride (TG, triacylglycerol, TAG, or triacylglyceride) is an ester derived from glycerol and three fatty acids. Triglycerides are the main constituents of body fat in humans and other animals, as well as vegetable fat. They are also present in the blood to enable the bidirectional transference of adipose fat and blood glucose from the liver, and are a major component of human skin oils. (Wikipedia) De novo biosynthesis of triglycerides is also known as the phosphatidic acid pathway, and it is mainly associated with the liver and adipose tissue. All membrane-localized enzymes are coloured dark green in the image. First, dihydroxyacetone phosphate (or glycerone phosphate) from glycolysis is used by the cytosolic enzyme glycerol-3-phosphate dehydrogenase [NAD(+)] to synthesize sn-glycerol 3-phosphate. Second, the mitochondrial outer membrane enzyme glycerol-3-phosphate acyltransferase esterifies an acyl-group to the sn-1 position of sn-glycerol 3-phosphate to form 1-acyl-sn-glycerol 3-phosphate (lysophosphatidic acid or LPA). The next three steps are localized to the endoplasmic reticulum membrane. The enzyme 1-acyl-sn-glycerol-3-phosphate acyltransferase converts LPA into phosphatidic acid (1,2-diacyl-sn-glycerol 3-phosphate) by esterifying an acyl-group to the sn-2 position of the glycerol backbone. Next, magnesium-dependent phosphatidate phosphatase catalyzes the conversion of phosphatidic acid into diacylglycerol. Last, the enzyme diacylglycerol O-acyltransferase synthesizes triacylglycerol from diacylglycerol and a fatty acyl-CoA.

## Reactions and transport
1. NADH + Dihydroxyacetone phosphate + Hydrogen Ion => NAD + Glycerol 3-phosphate; catalyst: Glycerol-3-phosphate dehydrogenase [NAD(+)], cytoplasmic (GPD1)
2. Heneicosanoyl-CoA + Glycerol 3-phosphate => Coenzyme A + LPA(21:0/0:0); catalyst: Glycerol-3-phosphate acyltransferase 1, mitochondrial (GPAM)
3. Anteisoheptadecanoyl-CoA + LPA(21:0/0:0) => Coenzyme A + PA(21:0/a-17:0); catalyst: 1-acyl-sn-glycerol-3-phosphate acyltransferase alpha (AGPAT1)
4. Water + PA(21:0/a-17:0) => DG(21:0/a-17:0/0:0) + Phosphate; catalyst: Phosphatidate phosphatase LPIN1 (LPIN1)
5. Eicosanoyl-CoA + DG(21:0/a-17:0/0:0) => Coenzyme A + TG(21:0/a-17:0/20:0); catalyst: Diacylglycerol O-acyltransferase 1 (DGAT1)

## Linked pathways
Glycolysis via Dihydroxyacetone phosphate

## Proteins
Glycerol-3-phosphate acyltransferase 1, mitochondrial (GPAM, Q9HCL2); Glycerol-3-phosphate dehydrogenase [NAD(+)], cytoplasmic (GPD1, P21695); 1-acyl-sn-glycerol-3-phosphate acyltransferase alpha (AGPAT1, Q99943); Diacylglycerol O-acyltransferase 1 (DGAT1, O75907); Phosphatidate phosphatase LPIN1 (LPIN1, Q14693)

## Metabolites
Anteisoheptadecanoyl-CoA; Coenzyme A; DG(21:0/a-17:0/0:0); Dihydroxyacetone phosphate; Eicosanoyl-CoA; Glycerol 3-phosphate; Heneicosanoyl-CoA; Hydrogen Ion; LPA(21:0/0:0); NAD; NADH; PA(21:0/a-17:0); Phosphate; TG(21:0/a-17:0/20:0); Water

## References
PMID 18238778, PMID 21873652, PMID 16214399, PMID 8944226, PMID 24549054, PMID 7772607, PMID 14702039, PMID 17974005

Pathway: De Novo Triacylglycerol Biosynthesis TG(21:0/a-17:0/20:0) (SMP0035585, PW036487)